One subsystem of ModelinRefCondition_uaagmda_c (bgoli/cbmpy-dev), a genome-scale metabolic model of an organism or community that the file does not name: 5 reactions.
The model file names no subsystems; reactions are grouped by the subsystem or pathway that their identifiers have in BiGG, VMH, KEGG or MetaCyc, so a group may be only a fragment of its pathway.

reaction | equation | compartment | EC | gene rule | PMID
D-Lactaldehyde_NAD+ oxidoreductase (glutathione-formylating) | NAD+ + Reduced glutathione + D-Lactaldehyde ⇌ H+ + NADH + (R)-S-Lactoylglutathione | cytosol | - | - | -
D-lactate dehydrogenase | NAD+ + D-Lactate ⇌ H+ + NADH + Pyruvate | cytosol | 1.1.1.28 | - | -
acetate kinase | ATP + Acetate ⇌ ADP + Acetyl phosphate | cytosol | 2.7.2.1, 2.7.2.15 | - | -
phosphotransacetylase | Acetyl-CoA + Phosphate ⇌ CoA + Acetyl phosphate | cytosol | 2.3.1.8 | - | -
acetyl-CoA synthetase | ATP + CoA + Acetate → Diphosphate + Acetyl-CoA + AMP | cytosol | 6.2.1.1 | - | -

Subsystem: Pyruvate metabolism